2-Oxocarboxylic acid metabolism - Synechococcus sp. NB0720_010
KEGG pathway syno01210
Organism: Synechococcus sp. NB0720_010 (Prokaryotes > Bacteria > Cyanobacteriota > Synechococcus)
Projected from a reference pathway through KEGG orthologs, so not all of it need apply to this organism.
Only part of this genome's gene assignments is listed here.
Class: Pathway map

[Valine/isoleucine biosynthesis, pyruvate => valine / 2-oxobutanoate => isoleucine (module M00019, complete in this genome)]
(1) Pyruvate => (S)-2-Acetolactate. (S)-2-Acetolactate + CO2 <=> 2 Pyruvate (R00226, EC 2.2.1.6). Catalysed by acetolactate synthase I/II/III large subunit: ilvB (LY254_00350), alsS (LY254_10500); acetolactate synthase I/III small subunit: ilvN (LY254_11695).
(2) (S)-2-Acetolactate <=> 3-Hydroxy-3-methyl-2-oxobutanoic acid (R05071, EC 1.1.1.86). Catalysed by ketol-acid reductoisomerase: ilvC (LY254_05105).
(3) 3-Hydroxy-3-methyl-2-oxobutanoic acid => (R)-2,3-Dihydroxy-3-methylbutanoate. (R)-2,3-Dihydroxy-3-methylbutanoate + NADP+ <=> 3-Hydroxy-3-methyl-2-oxobutanoic acid + NADPH + H+ (R04440, EC 1.1.1.86). Catalysed by ketol-acid reductoisomerase: ilvC.
Alternative to steps 2-3: (S)-2-Acetolactate => (R)-2,3-Dihydroxy-3-methylbutanoate. (R)-2,3-Dihydroxy-3-methylbutanoate + NADP+ <=> (S)-2-Acetolactate + NADPH + H+ (R04439, EC 1.1.1.86). Catalysed by ketol-acid reductoisomerase: ilvC.
(4) (R)-2,3-Dihydroxy-3-methylbutanoate => 3-Methyl-2-oxobutanoic acid. (R)-2,3-Dihydroxy-3-methylbutanoate <=> 3-Methyl-2-oxobutanoic acid + H2O (R04441, EC 4.2.1.9). Catalysed by dihydroxy-acid dehydratase: ilvD (LY254_01400).
(5) 3-Methyl-2-oxobutanoic acid <=> L-Valine. Reaction R01214.
(6) New starting compound: 2-Oxobutanoate => (S)-2-Aceto-2-hydroxybutanoate. Pyruvate + 2-Oxobutanoate <=> (S)-2-Aceto-2-hydroxybutanoate + CO2 (R08648, EC 2.2.1.6). Catalysed by acetolactate synthase I/II/III large subunit: ilvB, alsS; acetolactate synthase I/III small subunit: ilvN.
(7) (S)-2-Aceto-2-hydroxybutanoate <=> (R)-3-Hydroxy-3-methyl-2-oxopentanoate (R05069, EC 1.1.1.86). Catalysed by ketol-acid reductoisomerase: ilvC.
(8) (R)-3-Hydroxy-3-methyl-2-oxopentanoate => (R)-2,3-Dihydroxy-3-methylpentanoate. (R)-2,3-Dihydroxy-3-methylpentanoate + NADP+ <=> (R)-3-Hydroxy-3-methyl-2-oxopentanoate + NADPH + H+ (R05068, EC 1.1.1.86). Catalysed by ketol-acid reductoisomerase: ilvC.
(9) (R)-2,3-Dihydroxy-3-methylpentanoate => (S)-3-Methyl-2-oxopentanoic acid. (R)-2,3-Dihydroxy-3-methylpentanoate <=> (S)-3-Methyl-2-oxopentanoic acid + H2O (R05070, EC 4.2.1.9). Catalysed by dihydroxy-acid dehydratase: ilvD.
(10) (S)-3-Methyl-2-oxopentanoic acid <=> L-Isoleucine. Reaction R02199.

[Ornithine biosynthesis, glutamate => ornithine (module M00028, complete in this genome)]
(1) L-Glutamate => N-Acetyl-L-glutamate. Acetyl-CoA + L-Glutamate <=> CoA + N-Acetyl-L-glutamate (R00259, EC 2.3.1.1). Catalysed by glutamate N-acetyltransferase / amino-acid N-acetyltransferase: argJ (LY254_09275).
(2) N-Acetyl-L-glutamate => N-Acetyl-L-glutamate 5-phosphate. ATP + N-Acetyl-L-glutamate <=> ADP + N-Acetyl-L-glutamate 5-phosphate (R02649, EC 2.7.2.8). Catalysed by acetylglutamate kinase: argB (LY254_00510).
(3) N-Acetyl-L-glutamate 5-phosphate => N-Acetyl-L-glutamate 5-semialdehyde. N-Acetyl-L-glutamate 5-semialdehyde + Orthophosphate + NADP+ <=> N-Acetyl-L-glutamate 5-phosphate + NADPH + H+ (R03443, EC 1.2.1.38). Catalysed by N-acetyl-gamma-glutamyl-phosphate reductase: argC (LY254_01875).
(4) N-Acetyl-L-glutamate 5-semialdehyde => N-Acetylornithine. N-Acetylornithine + 2-Oxoglutarate <=> N-Acetyl-L-glutamate 5-semialdehyde + L-Glutamate (R02283, EC 2.6.1.11). Catalysed by acetylornithine/N-succinyldiaminopimelate aminotransferase: LY254_05005.
(5) N-Acetylornithine => L-Ornithine. N-Acetylornithine + L-Glutamate <=> L-Ornithine + N-Acetyl-L-glutamate (R02282, EC 2.3.1.35). Catalysed by glutamate N-acetyltransferase / amino-acid N-acetyltransferase: argJ.

[Leucine biosynthesis, 2-oxoisovalerate => 2-oxoisocaproate (module M00432, complete in this genome)]
(1) 3-Methyl-2-oxobutanoic acid + Acetyl-CoA => alpha-Isopropylmalate. alpha-Isopropylmalate + CoA <=> Acetyl-CoA + 3-Methyl-2-oxobutanoic acid + H2O (R01213, EC 2.3.3.13). Catalysed by 2-isopropylmalate synthase: LY254_04370.
(2) alpha-Isopropylmalate => (2R,3S)-3-Isopropylmalate. alpha-Isopropylmalate <=> 2-Isopropylmaleate + H2O (R03968, EC 4.2.1.33). Catalysed by 3-isopropylmalate/(R)-2-methylmalate dehydratase large subunit: leuC (LY254_07025). Then: (2R,3S)-3-Isopropylmalate <=> 2-Isopropylmaleate + H2O (R04001, EC 4.2.1.33). Catalysed by 3-isopropylmalate/(R)-2-methylmalate dehydratase large subunit: leuC.
(3) (2R,3S)-3-Isopropylmalate => 4-Methyl-2-oxopentanoate. (2R,3S)-3-Isopropylmalate + NAD+ <=> (2S)-2-Isopropyl-3-oxosuccinate + NADH + H+ (R04426, EC 1.1.1.85). Catalysed by 3-isopropylmalate dehydrogenase: leuB (LY254_02650). Then: 4-Methyl-2-oxopentanoate + CO2 <=> (2S)-2-Isopropyl-3-oxosuccinate (R01652). Non-enzymatic.

[Citrate cycle, first carbon oxidation, oxaloacetate => 2-oxoglutarate (module M00010, complete in this genome)]
(1) Oxaloacetate + Acetyl-CoA => Citrate. Reaction R00351.
(2) Citrate => Isocitrate. Citrate <=> cis-Aconitate + H2O (R01325, EC 4.2.1.3). Catalysed by aconitate hydratase 2 / 2-methylisocitrate dehydratase: acnB (LY254_08700). Then: Isocitrate <=> cis-Aconitate + H2O (R01900, EC 4.2.1.3). Catalysed by aconitate hydratase 2 / 2-methylisocitrate dehydratase: acnB. Alternatively: Citrate <=> Isocitrate (R01324, EC 4.2.1.3). Catalysed by aconitate hydratase 2 / 2-methylisocitrate dehydratase: acnB.
(3) Isocitrate => 2-Oxoglutarate. Reaction R01899 then R00268 or R00267 or R00709.

[Further reactions]
(R)-2-Methylmalate => 2-Methylmaleate. (R)-2-Methylmalate <=> 2-Methylmaleate + H2O (R03896, EC 4.2.1.35). Catalysed by 3-isopropylmalate/(R)-2-methylmalate dehydratase large subunit: leuC.
2-Methylmaleate => D-erythro-3-Methylmalate. 2-Methylmaleate + H2O <=> D-erythro-3-Methylmalate (R03898, EC 4.2.1.35). Catalysed by 3-isopropylmalate/(R)-2-methylmalate dehydratase large subunit: leuC.
D-erythro-3-Methylmalate => 2-Oxobutanoate. 2-Oxobutanoate + CO2 + NADH + H+ <=> D-erythro-3-Methylmalate + NAD+ (R00994, EC 1.1.1.85). Catalysed by 3-isopropylmalate dehydrogenase: leuB.
4-Phospho-L-aspartate => L-Aspartate 4-semialdehyde. L-Aspartate 4-semialdehyde + Orthophosphate + NADP+ <=> 4-Phospho-L-aspartate + NADPH + H+ (R02291, EC 1.2.1.11). Catalysed by aspartate-semialdehyde dehydrogenase: LY254_08545.
Links 2-Oxoglutarate + L-Phenylalanine and L-Glutamate + Phenylpyruvate. L-Phenylalanine + 2-Oxoglutarate <=> Phenylpyruvate + L-Glutamate (R00694, EC 2.6.1.1). Catalysed by aspartate aminotransferase: LY254_02860.
Links 2-Oxoglutarate + L-Tyrosine and L-Glutamate + 3-(4-Hydroxyphenyl)pyruvate. L-Tyrosine + 2-Oxoglutarate <=> 3-(4-Hydroxyphenyl)pyruvate + L-Glutamate (R00734, EC 2.6.1.1). Catalysed by aspartate aminotransferase: LY254_02860.
2-Oxoglutarate => Succinyl-CoA. 2-Oxoglutarate + CoA + NAD+ <=> Succinyl-CoA + CO2 + NADH + H+ (R08549, EC 1.2.1.105). Catalysed by dihydrolipoyl dehydrogenase: lpdA (LY254_04975).
2-Oxoadipate => Glutaryl-CoA. 2-Oxoadipate + CoA + NAD+ <=> Glutaryl-CoA + CO2 + NADH + H+ (R01933, EC 1.2.1.-). Catalysed by dihydrolipoyl dehydrogenase: lpdA.
Pyruvate => Acetyl-CoA. Pyruvate + CoA + NAD+ <=> Acetyl-CoA + CO2 + NADH + H+ (R00209, EC 1.2.1.104). Catalysed by pyruvate dehydrogenase E1 component subunit alpha: pdhA (LY254_11520); dihydrolipoyl dehydrogenase: lpdA.
(S)-2-Acetolactate => (R)-Acetoin. (S)-2-Acetolactate <=> (R)-Acetoin + CO2 (R02948, EC 4.1.1.5). Catalysed by acetolactate decarboxylase: budA (LY254_10505).
3-Methyl-2-oxobutanoic acid => 2-Methylpropanoyl-CoA. 3-Methyl-2-oxobutanoic acid + CoA + NAD+ <=> 2-Methylpropanoyl-CoA + CO2 + NADH + H+ (R01210, EC 1.2.1.25). Catalysed by dihydrolipoyl dehydrogenase: lpdA.
(S)-3-Methyl-2-oxopentanoic acid => (S)-2-Methylbutanoyl-CoA. (S)-3-Methyl-2-oxopentanoic acid + CoA + NAD+ <=> (S)-2-Methylbutanoyl-CoA + CO2 + NADH + H+ (R03171, EC 1.2.1.25). Catalysed by dihydrolipoyl dehydrogenase: lpdA.
Oxaloacetate <=> L-Aspartate. L-Aspartate + 2-Oxoglutarate <=> Oxaloacetate + L-Glutamate (R00355, EC 2.6.1.1). Catalysed by aspartate aminotransferase: LY254_02860.
alpha-Isopropylmalate => (2R,3S)-3-Isopropylmalate. (2R,3S)-3-Isopropylmalate <=> alpha-Isopropylmalate (R10170, EC 4.2.1.33). Catalysed by 3-isopropylmalate/(R)-2-methylmalate dehydratase large subunit: leuC.
(2R,3S)-3-Isopropylmalate => 4-Methyl-2-oxopentanoate. (2R,3S)-3-Isopropylmalate + NAD+ <=> 4-Methyl-2-oxopentanoate + CO2 + NADH + H+ (R10052, EC 1.1.1.85). Catalysed by 3-isopropylmalate dehydrogenase: leuB.
4-Methyl-2-oxopentanoate => 3-Methylbutanoyl-CoA. 4-Methyl-2-oxopentanoate + CoA + NAD+ <=> 3-Methylbutanoyl-CoA + CO2 + NADH + H+ (R01651, EC 1.2.1.25). Catalysed by dihydrolipoyl dehydrogenase: lpdA.
L-Alanine <=> Pyruvate. L-Alanine + Glyoxylate <=> Pyruvate + Glycine (R00369, EC 2.6.1.44). Catalysed by alanine-glyoxylate transaminase / serine-glyoxylate transaminase / serine-pyruvate transaminase: LY254_01200.
2-(2'-Methylthio)ethylmalic acid <=> 3-(2'-Methylthio)ethylmalic acid (R08620, EC 4.2.1.170). Catalysed by 3-isopropylmalate/(R)-2-methylmalate dehydratase large subunit: leuC.
2-(3'-Methylthio)propylmalic acid <=> 3-(3'-Methylthio)propylmalic acid (R08624, EC 4.2.1.170). Catalysed by 3-isopropylmalate/(R)-2-methylmalate dehydratase large subunit: leuC.
2-(4'-Methylthio)butylmalic acid <=> 3-(4'-Methylthio)butylmalic acid (R08628, EC 4.2.1.170). Catalysed by 3-isopropylmalate/(R)-2-methylmalate dehydratase large subunit: leuC.
2-(5'-Methylthio)pentylmalic acid <=> 3-(5'-Methylthio)pentylmalic acid (R08634, EC 4.2.1.170). Catalysed by 3-isopropylmalate/(R)-2-methylmalate dehydratase large subunit: leuC.
2-(6'-Methylthio)hexylmalic acid <=> 3-(6'-Methylthio)hexylmalic acid (R08641, EC 4.2.1.170). Catalysed by 3-isopropylmalate/(R)-2-methylmalate dehydratase large subunit: leuC.
2-(7'-Methylthio)heptylmalic acid <=> 3-(7'-Methylthio)heptylmalic acid (R08645, EC 4.2.1.170). Catalysed by 3-isopropylmalate/(R)-2-methylmalate dehydratase large subunit: leuC.

[Modules complete in this genome]
Valine/isoleucine biosynthesis, pyruvate => valine / 2-oxobutanoate => isoleucine (M00019)
Ornithine biosynthesis, glutamate => ornithine (M00028)
Citrate cycle, first carbon oxidation, oxaloacetate => 2-oxoglutarate (M00010)
Leucine biosynthesis, 2-oxoisovalerate => 2-oxoisocaproate (M00432)
